Pseudomonas_aeruginosa_H47921_SEED_model (liaochen1988/Source_code_for_Pseudomonas_Metabolomics_Paper): Nitrogen metabolism
Organism: Pseudomonas aeruginosa
5 reactions and 5 genes.
The model file names no subsystems; reactions are grouped by the subsystem or pathway that their identifiers have in BiGG, VMH, KEGG or MetaCyc, so a group may be only a fragment of its pathway.

reaction | equation | compartment | EC | gene rule | PMID
rxn01806_c0: nitrous oxide NAD oxidoreductase | NADH + H+ + 2 NO <=> H2O + NAD + Nitrous oxide | cytosol_0 | 1.7.1.14 | fig|287.6621.peg.629 or fig|287.6621.peg.630 | -
rxn00568_c0: ammonium-hydroxide:NADP+ oxidoreductase | 3 NADH + 5 H+ + Nitrite => 2 H2O + 3 NAD + NH3 | cytosol_0 | 1.6.6.-, 1.7.1.15, 1.7.1.4 | fig|287.6621.peg.3795 and unknown gene and fig|287.6621.peg.3796 | -
rxn00569_c0: Nitrite reductase NADPH | 3 NADPH + 5 H+ + Nitrite => 2 H2O + 3 NADP + NH3 | cytosol_0 | 1.7.1.4 | fig|287.6621.peg.3795 or fig|287.6621.peg.3796 | -
rxn02529_c0: Cyanate C-N-lyase | H+ + H2CO3 + Cyanate <=> CO2 + Carbamate | cytosol_0 | 4.2.1.104 | fig|287.6621.peg.3535 | -
rxn05064_c0: carbamate hydro-lyase | 2 H+ + Carbamate <=> CO2 + NH3 | cytosol_0 | 3.5.1.110, 4.2.1.104 | fig|287.6621.peg.3535 | -

Genes: fig|287.6621.peg.629, fig|287.6621.peg.630, fig|287.6621.peg.3795, fig|287.6621.peg.3796, fig|287.6621.peg.3535